Xenobiotics metabolism in Homo sapiens
Subsystem of blankName (saracardoso/Metabolic_Models), a genome-scale metabolic model of Homo sapiens. It holds 122 reactions and 98 genes.

reaction | equation | compartment | EC | gene rule | PMID
MAR06992 | benzo[a]pyrene + H+ + NADPH + O2 => benzo[a]pyrene-9,10-oxide + H2O + NADP+ | cytosol | 1.14.14.1 | CYP3A43 or CYP3A5 or CYP2C18 or CYP1B1 or CYP2C9 or CYP2C8 or CYP1A1 or CYP3A4 or CYP3A7 or CYP2C19 or CYP3A7-CYP3A51P | - Closed in the default model.
MAR06997 | benzo[a]pyrene-9,10-oxide => 9-hydroxybenzo[a]pyrene | cytosol | - | - | - Closed in the default model.
MAR07000 | 9-hydroxybenzo[a]pyrene + H+ + NADPH + O2 => 9-hydroxybenzo[a]pyrene-4,5-oxide + H2O + NADP+ | cytosol | 1.14.14.1 | CYP3A43 or CYP3A5 or CYP2C18 or CYP1B1 or CYP2C9 or CYP2C8 or CYP1A1 or CYP3A4 or CYP3A7 or CYP2C19 or CYP3A7-CYP3A51P | - Closed in the default model.
MAR06993 | benzo[a]pyrene + H+ + NADPH + O2 => benzo[a]pyrene-7,8-oxide + H2O + NADP+ | cytosol | 1.14.14.1 | CYP3A43 or CYP3A5 or CYP2C18 or CYP1B1 or CYP2C9 or CYP2C8 or CYP1A1 or CYP3A4 or CYP3A7 or CYP2C19 or CYP3A7-CYP3A51P | - Closed in the default model.
MAR06996 | benzo[a]pyrene-7,8-oxide + H2O => benzo[a]pyrene-7,8-diol | cytosol | 3.3.2.9 | EPHX1 | - Closed in the default model.
MAR06998 | benzo[a]pyrene-7,8-diol + GSH + H+ => 7,8-dihydro-7-hydroxy-8-S-glutathionyl-benzo[a]pyrene + H2O | cytosol | 2.5.1.18 | MGST1 or GSTO2 or GSTP1 or MGST2 or GSTT2 or GSTM1 or GSTM5 or GSTM3 or MGST3 or GSTO1 or GSTM4 or GSTA4 or GSTA3 or GSTA5 or GSTK1 or GSTM2 or GSTA1 or GSTA2 | - Closed in the default model.
MAR06999 | benzo[a]pyrene-7,8-diol + H+ + NADPH + O2 => benzo[a]pyrene-7,8-dihydrodiol-9,10-oxide + H2O + NADP+ | cytosol | 1.14.14.1 | CYP3A43 or CYP3A5 or CYP2C18 or CYP1B1 or CYP2C9 or CYP2C8 or CYP1A1 or CYP3A4 or CYP3A7 or CYP2C19 or CYP3A7-CYP3A51P | - Closed in the default model.
MAR06994 | benzo[a]pyrene + H+ + NADPH + O2 => benzo[a]pyrene-4,5-oxide + H2O + NADP+ | cytosol | 1.14.14.1 | CYP3A43 or CYP3A5 or CYP2C18 or CYP1B1 or CYP2C9 or CYP2C8 or CYP1A1 or CYP3A4 or CYP3A7 or CYP2C19 or CYP3A7-CYP3A51P | - Closed in the default model.
MAR06995 | 4,5-dihydro-4-hydroxy-5-S-glutathionyl-benzo[a]pyrene => benzo[a]pyrene-4,5-oxide + GSH + H+ | cytosol | 2.5.1.18 | MGST1 or GSTO2 or GSTP1 or MGST2 or GSTT2 or GSTM1 or GSTM5 or GSTM3 or MGST3 or GSTO1 or GSTM4 or GSTA4 or GSTA3 or GSTA5 or GSTK1 or GSTM2 or GSTA1 or GSTA2 | - Closed in the default model.
MAR07003 | (1R,2S)-naphthalene 1,2-oxide + GSH => (1R)-hydroxy-(2R)-glutathionyl-1,2-dihydronaphthalene + H+ | cytosol | 2.5.1.18 | MGST1 or GSTO2 or GSTP1 or MGST2 or GSTT2 or GSTM1 or GSTM5 or GSTM3 or MGST3 or GSTO1 or GSTM4 or GSTA4 or GSTA3 or GSTA5 or GSTK1 or GSTM2 or GSTA1 or GSTA2 | - Closed in the default model.
MAR07013 | (1S,2R)-naphthalene 1,2-oxide + GSH => (1S)-hydroxy-(2S)-glutathionyl-1,2-dihydronaphthalene + H+ | cytosol | 2.5.1.18 | MGST1 or GSTO2 or GSTP1 or MGST2 or GSTT2 or GSTM1 or GSTM5 or GSTM3 or MGST3 or GSTO1 or GSTM4 or GSTA4 or GSTA3 or GSTA5 or GSTK1 or GSTM2 or GSTA1 or GSTA2 | - Closed in the default model.
MAR07022 | aflatoxin B1-exo-8,9-epoxide + GSH + H+ => aflatoxin B1-exo-8,9-epoxide-GSH | cytosol | 2.5.1.18 | MGST1 or GSTO2 or GSTP1 or MGST2 or GSTT2 or GSTM1 or GSTM5 or GSTM3 or MGST3 or GSTO1 or GSTM4 or GSTA4 or GSTA3 or GSTA5 or GSTK1 or GSTM2 or GSTA1 or GSTA2 | - Closed in the default model.
MAR07029 | GSH + trichloroethene => hydrochloride + S-(1,2-dichlorovinyl)glutathione | cytosol | 2.5.1.18 | MGST1 or GSTO2 or GSTP1 or MGST2 or GSTT2 or GSTM1 or GSTM5 or GSTM3 or MGST3 or GSTO1 or GSTM4 or GSTA4 or GSTA3 or GSTA5 or GSTK1 or GSTM2 or GSTA1 or GSTA2 | - Closed in the default model.
MAR07041 | bromobenzene-3,4-oxide + GSH + H+ => 3,4-dihydro-3-hydroxy-4-S-glutathionyl bromobenzene | cytosol | 2.5.1.18 | MGST1 or GSTO2 or GSTP1 or MGST2 or GSTT2 or GSTM1 or GSTM5 or GSTM3 or MGST3 or GSTO1 or GSTM4 or GSTA4 or GSTA3 or GSTA5 or GSTK1 or GSTM2 or GSTA1 or GSTA2 | - Closed in the default model.
MAR07050 | bromobenzene-2,3-oxide + GSH + H+ => 2,3-dihydro-2-S-glutathionyl-3-hydroxy bromobenzene | cytosol | 2.5.1.18 | MGST1 or GSTO2 or GSTP1 or MGST2 or GSTT2 or GSTM1 or GSTM5 or GSTM3 or MGST3 or GSTO1 or GSTM4 or GSTA4 or GSTA3 or GSTA5 or GSTK1 or GSTM2 or GSTA1 or GSTA2 | - Closed in the default model.
MAR07079 | 1-nitronaphthalene-5,6-oxide + GSH + H+ => 1-nitro-5-hydroxy-6-glutathionyl-5,6-dihydronaphthalene | cytosol | 2.5.1.18 | MGST1 or GSTO2 or GSTP1 or MGST2 or GSTT2 or GSTM1 or GSTM5 or GSTM3 or MGST3 or GSTO1 or GSTM4 or GSTA4 or GSTA3 or GSTA5 or GSTK1 or GSTM2 or GSTA1 or GSTA2 | - Closed in the default model.
MAR07080 | 1-nitronaphthalene-5,6-oxide + GSH + H+ => 1-nitro-5-glutathionyl-6-hydroxy-5,6-dihydronaphthalene | cytosol | 2.5.1.18 | MGST1 or GSTO2 or GSTP1 or MGST2 or GSTT2 or GSTM1 or GSTM5 or GSTM3 or MGST3 or GSTO1 or GSTM4 or GSTA4 or GSTA3 or GSTA5 or GSTK1 or GSTM2 or GSTA1 or GSTA2 | - Closed in the default model.
MAR07083 | 1-nitronaphthalene-7,8-oxide + GSH + H+ => 1-nitro-7-hydroxy-8-glutathionyl-7,8-dihydronaphthalene | cytosol | 2.5.1.18 | MGST1 or GSTO2 or GSTP1 or MGST2 or GSTT2 or GSTM1 or GSTM5 or GSTM3 or MGST3 or GSTO1 or GSTM4 or GSTA4 or GSTA3 or GSTA5 or GSTK1 or GSTM2 or GSTA1 or GSTA2 | - Closed in the default model.
MAR07084 | 1-nitronaphthalene-7,8-oxide + GSH + H+ => 1-nitro-7-glutathionyl-8-hydroxy-7,8-dihydronaphthalene | cytosol | 2.5.1.18 | MGST1 or GSTO2 or GSTP1 or MGST2 or GSTT2 or GSTM1 or GSTM5 or GSTM3 or MGST3 or GSTO1 or GSTM4 or GSTA4 or GSTA3 or GSTA5 or GSTK1 or GSTM2 or GSTA1 or GSTA2 | - Closed in the default model.
MAR07089 | 2,2-dichloroacetaldehyde + GSH + H+ => S-(2,2-dichloro-1-hydroxy)ethyl glutathione | cytosol | 2.5.1.18 | MGST1 or GSTO2 or GSTP1 or MGST2 or GSTT2 or GSTM1 or GSTM5 or GSTM3 or MGST3 or GSTO1 or GSTM4 or GSTA4 or GSTA3 or GSTA5 or GSTK1 or GSTM2 or GSTA1 or GSTA2 | - Closed in the default model.
MAR07100 | 2-bromoacetaldehyde + GSH => 2 H+ + hydrobromic acid + S-(formylmethyl)glutathione | cytosol | 2.5.1.18 | MGST1 or GSTO2 or GSTP1 or MGST2 or GSTT2 or GSTM1 or GSTM5 or GSTM3 or MGST3 or GSTO1 or GSTM4 or GSTA4 or GSTA3 or GSTA5 or GSTK1 or GSTM2 or GSTA1 or GSTA2 | - Closed in the default model.
MAR07106 | 3 H+ + S-(formylmethyl)glutathione => S-(2-hydroxyethyl)glutathione | cytosol | - | - | - Closed in the default model.
MAR07103 | 1,2-dibromoethane + GSH => glutathione episulfonium ion + 2 H+ + 2 hydrobromic acid | cytosol | - | MGST1 or GSTO2 or GSTP1 or MGST2 or GSTT2 or GSTT2B or GSTM1 or GSTM5 or GSTM3 or MGST3 or GSTO1 or GSTM4 or GSTA4 or GSTA3 or GSTA5 or GSTK1 or GSTM2 or GSTA1 or GSTA2 | - Closed in the default model.
MAR07104 | glutathione episulfonium ion + H2O => S-(2-hydroxyethyl)glutathione | cytosol | - | - | - Closed in the default model.
MAR07001 | H+ + NADPH + naphthalene + O2 => (1R,2S)-naphthalene 1,2-oxide + H2O + NADP+ | cytosol | 1.14.14.1 | CYP3A43 or CYP3A5 or CYP2C18 or CYP1B1 or CYP2C9 or CYP2C8 or CYP1A1 or CYP3A4 or CYP3A7 or CYP2C19 or CYP3A7-CYP3A51P | - Closed in the default model.
MAR07004 | (1R,2S)-naphthalene 1,2-oxide + H2O => 1,2-dihydronaphthalene-1,2-diol | cytosol | 3.3.2.9 | EPHX1 | - Closed in the default model.
MAR07005 | 1,2-dihydronaphthalene-1,2-diol + NADP+ => H+ + NADPH + naphthalene-1,2-diol | cytosol | 1.3.1.20 | DHDH or AKR1C2 or AKR1C1 or AKR1C3 or AKR1C4 | - Closed in the default model.
MAR07006 | naphthalene-1,2-diol => 1,2-naphthoquinone + 2 H+ | cytosol | - | - | - Closed in the default model.
MAR07007 | 1,2-dihydronaphthalene-1,2-diol + H+ + NADPH + O2 => 1,2-dihydroxy-3,4-epoxy-1,2,3,4-tetrahydronaphthalene + H2O + NADP+ | cytosol | - | - | - Closed in the default model.
MAR07008 | (1R,2S)-naphthalene 1,2-oxide => 1-naphthol | cytosol | - | - | - Closed in the default model.
MAR07009 | 1-naphthol + H+ + NADPH + O2 => 1,4-dihydroxynaphthalene + H2O + NADP+ | cytosol | - | - | - Closed in the default model.
MAR07010 | 1,4-dihydroxynaphthalene => 1,4-naphthoquinone + 2 H+ | cytosol | - | - | - Closed in the default model.
MAR07011 | (1R,2S)-naphthalene 1,2-oxide => 2-naphthol | cytosol | - | - | - Closed in the default model.
MAR07012 | 2-naphthol + H+ + NADPH + O2 => H2O + NADP+ + naphthalene-1,2-diol | cytosol | - | - | - Closed in the default model.
MAR07002 | H+ + NADPH + naphthalene + O2 => (1S,2R)-naphthalene 1,2-oxide + H2O + NADP+ | cytosol | 1.14.14.1 | CYP3A43 or CYP3A5 or CYP2C18 or CYP1B1 or CYP2C9 or CYP2C8 or CYP1A1 or CYP3A4 or CYP3A7 or CYP2C19 or CYP3A7-CYP3A51P | - Closed in the default model.
MAR07014 | (1S,2R)-naphthalene 1,2-oxide + H2O => 1,2-dihydronaphthalene-1,2-diol | cytosol | 3.3.2.9 | EPHX1 | - Closed in the default model.
MAR07015 | (1S,2R)-naphthalene 1,2-oxide => 1-naphthol | cytosol | - | - | - Closed in the default model.
MAR07016 | (1S,2R)-naphthalene 1,2-oxide => 2-naphthol | cytosol | - | - | - Closed in the default model.
MAR07017 | aflatoxin B1 + H+ + NADPH + O2 => aflatoxin Q1 + H2O + NADP+ | cytosol | 1.14.14.1 | CYP3A43 or CYP3A5 or CYP2C18 or CYP1B1 or CYP2C9 or CYP2C8 or CYP1A1 or CYP3A4 or CYP3A7 or CYP2C19 | - Closed in the default model.
MAR07018 | aflatoxin B1 + H+ + NADPH + O2 => aflatoxin M1 + H2O + NADP+ | cytosol | 1.14.14.1 | CYP1A2 | - Closed in the default model.
MAR07019 | aflatoxin M1 + H+ + NADPH + O2 => aflatoxin M1-8,9-epoxide + H2O + NADP+ | cytosol | 1.14.14.1 | CYP3A43 or CYP3A5 or CYP2C18 or CYP1B1 or CYP2C9 or CYP2C8 or CYP1A1 or CYP3A4 or CYP3A7 or CYP2C19 | - Closed in the default model.
MAR07020 | aflatoxin B1 + H+ + NADPH + O2 => aflatoxin B1-endo-8,9-epoxide + H2O + NADP+ | cytosol | 1.14.14.1 | CYP1A2 | - Closed in the default model.
MAR07021 | aflatoxin B1 + H+ + NADPH + O2 => aflatoxin B1-exo-8,9-epoxide + H2O + NADP+ | cytosol | 1.14.14.1 | CYP3A43 or CYP3A5 or CYP2C18 or CYP1B1 or CYP2C9 or CYP2C8 or CYP1A1 or CYP3A4 or CYP3A7 or CYP2C19 or CYP3A7-CYP3A51P | - Closed in the default model.
MAR07023 | aflatoxin B1-exo-8,9-epoxide + H2O => aflatoxin B1 diol | cytosol | 3.3.2.9 | EPHX1 | - Closed in the default model.
MAR07024 | aflatoxin B1 diol => aflatoxin B1 dialdehyde + H+ | cytosol | - | - | - Closed in the default model.
MAR07025 | aflatoxin B1 dialdehyde + 2 H+ => 1,2,3,4-tetrahydro-alpha,7-dihydroxy-beta-(hydroxymethyl)-9-methoxy-3,4-dioxocyclopenta[c][1]benzopyran-6-propanal | cytosol | 1.1.1.11 | AKR7A2 or AKR7A3 | - Closed in the default model.
MAR07026 | 1,2,3,4-tetrahydro-alpha,7-dihydroxy-beta-(hydroxymethyl)-9-methoxy-3,4-dioxocyclopenta[c][1]benzopyran-6-propanal + 3 H+ => 6-[2,3-dihydroxy-1-(hydroxymethyl)propyl]-1,2-dihydro-7-hydroxy-9-methoxy-cyclopenta[c][1]benzopyran-3,4-dione | cytosol | 1.1.1.11 | AKR7A2 or AKR7A3 | - Closed in the default model.
MAR07027 | aflatoxin B1 dialdehyde + 2 H+ => alpha-(1,2-dihydroxyethyl)-1,2,3,4-tetrahydro-7-hydroxy-9-methoxy-3,4-dioxocyclopenta[c][1]benzopyran-6-acetaldehyde | cytosol | 1.1.1.11 | AKR7A2 or AKR7A3 | - Closed in the default model.
MAR07028 | alpha-(1,2-dihydroxyethyl)-1,2,3,4-tetrahydro-7-hydroxy-9-methoxy-3,4-dioxocyclopenta[c][1]benzopyran-6-acetaldehyde + 3 H+ => 6-[2,3-dihydroxy-1-(hydroxymethyl)propyl]-1,2-dihydro-7-hydroxy-9-methoxy-cyclopenta[c][1]benzopyran-3,4-dione | cytosol | 1.1.1.11 | AKR7A2 or AKR7A3 | - Closed in the default model.
MAR07030 | H+ + NADPH + O2 + trichloroethene => H2O + NADP+ + TAG epoxide | cytosol | 1.14.14.1 | CYP3A43 or CYP3A5 or CYP2C18 or CYP1B1 or CYP2C9 or CYP2C8 or CYP1A1 or CYP3A4 or CYP3A7 or CYP2C19 or CYP3A7-CYP3A51P | - Closed in the default model.
MAR07031 | TAG epoxide => dichloroacetyl chloride | cytosol | - | - | - Closed in the default model.
MAR07032 | dichloroacetyl chloride + 2 NADPH + O2 => chloride + dichloroacetate + H2O + 2 NADP+ | cytosol | - | - | - Closed in the default model.
MAR07033 | H+ + NADPH + O2 + trichloroethene => chloral + H2O + NADP+ | cytosol | 1.14.14.1 | CYP3A43 or CYP3A5 or CYP2C18 or CYP1B1 or CYP2C9 or CYP2C8 or CYP1A1 or CYP3A4 or CYP3A7 or CYP2C19 or CYP3A7-CYP3A51P | - Closed in the default model.
MAR07034 | chloral + H2O => chloral hydrate | cytosol | - | - | - Closed in the default model.
MAR07035 | chloral hydrate + NAD+ => 2 H+ + NADH + trichloroacetate | cytosol | 1.2.1.5 | ALDH3B1 or ALDH3A1 or ALDH3B2 or ALDH1A3 | - Closed in the default model.
MAR07037 | NADPH + trichloroacetate => chloride + dichloroacetate + NADP+ | cytosol | - | - | - Closed in the default model.
MAR07038 | chloral hydrate + H+ + NADH => H2O + NAD+ + trichloroethanol | cytosol | 1.1.1.1 | ADHFE1 or ADH6 or ADH1A or ADH7 or ADH1B or ADH5 or ADH4 or ADH1C | - Closed in the default model.
MAR07036 | H+ + 2 NADPH + 2 O2 + trichloroethanol => 3 H2O + 2 NADP+ + trichloroacetate | cytosol | 1.14.14.1 | CYP3A43 or CYP3A5 or CYP2C18 or CYP1B1 or CYP2C9 or CYP2C8 or CYP1A1 or CYP3A4 or CYP3A7 or CYP2C19 or CYP3A7-CYP3A51P | - Closed in the default model.
MAR07039 | trichloroethanol + UDP-glucuronate => H+ + trichloroethanol glucuronide + UDP | cytosol | 2.4.1.17 | UGT2B10 or UGT2A3 or UGT2B28 or UGT3A1 or UGT2B4 or UGT1A6 or UGT3A2 or UGT2B7 or UGT2A1 or UGT2B15 or UGT2B17 or UGT2B11 or UGT1A5 or UGT1A9 or UGT1A1 or UGT1A8 or UGT1A10 or UGT1A3 or UGT1A7 or UGT1A4 | - Closed in the default model.
MAR07040 | bromobenzene + H+ + NADPH + O2 => bromobenzene-3,4-oxide + H2O + NADP+ | cytosol | 1.14.14.1 | CYP3A43 or CYP3A5 or CYP2C18 or CYP1B1 or CYP2C9 or CYP2C8 or CYP1A1 or CYP3A4 or CYP3A7 or CYP2C19 or CYP3A7-CYP3A51P | - Closed in the default model.
MAR07042 | bromobenzene-3,4-oxide + H2O => bromobenzene-3,4-dihydrodiol | cytosol | 3.3.2.9 | EPHX1 | - Closed in the default model.
MAR07047 | bromobenzene-3,4-dihydrodiol => 4-bromocatechol + 2 H+ | cytosol | - | - | - Closed in the default model.
MAR07046 | 4-bromocatechol => 4-bromo-3,5-cyclohexadiene-1,2-dione + 2 H+ | cytosol | - | - | - Closed in the default model.
MAR07043 | bromobenzene-3,4-oxide => 4-bromophenol | cytosol | - | - | - Closed in the default model.
MAR07044 | 4-bromophenol + H+ + NADPH + O2 => 4-bromophenol-2,3-epoxide + H2O + NADP+ | cytosol | 1.14.14.1 | CYP2E1 | - Closed in the default model.
MAR07045 | 4-bromophenol-2,3-epoxide => 4-bromocatechol | cytosol | - | - | - Closed in the default model.
MAR07048 | bromobenzene + H+ + NADPH + O2 => bromobenzene-2,3-oxide + H2O + NADP+ | cytosol | 1.14.14.1 | CYP3A43 or CYP3A5 or CYP2C18 or CYP1B1 or CYP2C9 or CYP2C8 or CYP1A1 or CYP3A4 or CYP3A7 or CYP2C19 or CYP3A7-CYP3A51P | - Closed in the default model.
MAR07049 | 2-bromophenol => bromobenzene-2,3-oxide | cytosol | - | - | - Closed in the default model.
MAR07052 | 7,12-dimethylbenz[a]anthracene + H+ + NADPH + O2 => 1a,11b-dihydro-4,9-dimethylbenz[a]anthra[3,4-b]oxirene + H2O + NADP+ | cytosol | 1.14.14.1 | CYP1B1 | - Closed in the default model.
MAR07055 | 1a,11b-dihydro-4,9-dimethylbenz[a]anthra[3,4-b]oxirene + H2O => trans-3,4-dihydro-3,4-dihydroxy-7,12-dimethylbenz[a]anthracene | cytosol | 3.3.2.9 | EPHX1 | - Closed in the default model.
MAR07056 | H+ + NADPH + O2 + trans-3,4-dihydro-3,4-dihydroxy-7,12-dimethylbenz[a]anthracene => (1aalpha,2beta,3alpha,11calpha)-1a,2,3,11c-tetrahydro-6,11-dimethylbenzo[6,7]phenanthro[3,4-b]oxirene-2,3-diol + H2O + NADP+ | cytosol | 1.14.14.1 | CYP3A43 or CYP3A5 or CYP2C18 or CYP1B1 or CYP2C9 or CYP2C8 or CYP1A1 or CYP3A4 or CYP3A7 or CYP2C19 or CYP3A7-CYP3A51P | - Closed in the default model.
MAR07053 | 7,12-dimethylbenz[a]anthracene + H+ + NADPH + O2 => 7-hydroxymethyl-12-methylbenz[a]anthracene + H2O + NADP+ | cytosol | 1.14.14.1 | CYP3A43 or CYP3A5 or CYP2C18 or CYP1B1 or CYP2C9 or CYP2C8 or CYP1A1 or CYP3A4 or CYP3A7 or CYP2C19 | - Closed in the default model.
MAR07057 | 7-hydroxymethyl-12-methylbenz[a]anthracene + PAPS => 7-hydroxymethyl-12-methylbenz[a]anthracene sulfate + PAP | cytosol | 2.8.2.14 | SULT2A1 | - Closed in the default model.
MAR07054 | 7,12-dimethylbenz[a]anthracene + H+ + NADPH + O2 => 7,12-dimethylbenz[a]anthracene 5,6-oxide + H2O + NADP+ | cytosol | 1.14.14.1 | CYP3A43 or CYP3A5 or CYP2C18 or CYP1B1 or CYP2C9 or CYP2C8 or CYP1A1 or CYP3A4 or CYP3A7 or CYP2C19 or CYP3A7-CYP3A51P | - Closed in the default model.
MAR07058 | 7,12-dimethylbenz[a]anthracene 5,6-oxide + H2O => trans-5,6-dihydro-5,6-dihydroxy-7,12-dimethylbenz[a]anthracene | cytosol | 3.3.2.9 | EPHX1 | - Closed in the default model.
MAR07059 | 4-(n-nitrosomethylamino)-1-(3-pyridyl)-1-butanone + H+ + NADPH => 4-(methylnitrosamino)-1-(3-pyridyl)-1-butanol + NADP+ | cytosol | 1.1.1.146, 1.1.1.184, 1.3.1.20 | DHDH or HSD11B1 or AKR1C2 or CBR1 or CBR3 or AKR1C1 or AKR1C3 or AKR1C4 | - Closed in the default model.
MAR07063 | 4-(methylnitrosamino)-1-(3-pyridyl)-1-butanol + H+ + NADPH + O2 => 1-(methylnitrosoamino)-4-(3-pyridinyl)-1,4-butanediol + H2O + NADP+ | cytosol | - | CYP2A13 | - Closed in the default model.
MAR07073 | 1-(methylnitrosoamino)-4-(3-pyridinyl)-1,4-butanediol => 5-(3-pyridyl)-2-hydroxytetrahydrofuran + N-nitrosomethanamine | cytosol | - | - | - Closed in the default model.
MAR07074 | 5-(3-pyridyl)-2-hydroxytetrahydrofuran + NADPH + O2 => gamma-hydroxy-3-pyridinebutanoate + H2O + NADP+ | cytosol | - | - | - Closed in the default model.
MAR07064 | 4-(methylnitrosamino)-1-(3-pyridyl)-1-butanol + H+ + NADPH + O2 => alpha-[3-[(hydroxymethyl)nitrosoamino]propyl]-3-pyridinemethanol + H2O + NADP+ | cytosol | - | CYP2A13 | - Closed in the default model.
MAR07077 | alpha-[3-[(hydroxymethyl)nitrosoamino]propyl]-3-pyridinemethanol => alpha-[3-(nitrosoamino)propyl]-3-pyridinemethanol + formaldehyde | cytosol | - | - | - Closed in the default model.
MAR07075 | alpha-[3-(nitrosoamino)propyl]-3-pyridinemethanol => 1-(3-pyridinyl)-1,4-butanediol + nitrogen | cytosol | - | - | - Closed in the default model.
MAR07076 | 1-(3-pyridinyl)-1,4-butanediol + NADPH + O2 => gamma-hydroxy-3-pyridinebutanoate + 2 H+ + H2O + NADP+ | cytosol | - | - | - Closed in the default model.
MAR07065 | 4-(methylnitrosamino)-1-(3-pyridyl)-1-butanol + UDP-glucuronate => 4-(methylnitrosamino)-1-(3-pyridyl)-1-butanol glucuronide + UDP | cytosol | 2.4.1.17 | UGT2B10 or UGT2A3 or UGT2B28 or UGT3A1 or UGT2B4 or UGT1A6 or UGT3A2 or UGT2B7 or UGT2A1 or UGT2B15 or UGT2B17 or UGT2B11 or UGT1A5 or UGT1A9 or UGT1A1 or UGT1A8 or UGT1A10 or UGT1A3 or UGT1A7 or UGT1A4 | - Closed in the default model.
MAR07066 | 4-(methylnitrosamino)-1-(3-pyridyl)-1-butanol + UDP-glucuronate => NNAL-N-glucuronide + UDP | cytosol | 2.4.1.17 | UGT2B10 or UGT2A3 or UGT2B28 or UGT3A1 or UGT2B4 or UGT1A6 or UGT3A2 or UGT2B7 or UGT2A1 or UGT2B15 or UGT2B17 or UGT2B11 or UGT1A5 or UGT1A9 or UGT1A1 or UGT1A8 or UGT1A10 or UGT1A3 or UGT1A7 or UGT1A4 | - Closed in the default model.
MAR07067 | 4-(methylnitrosamino)-1-(3-pyridyl)-1-butanol + H+ + NADPH + O2 => 4-(methylnitrosamino)-1-(3-pyridyl-N-oxide)-1-butanol + H2O + NADP+ | cytosol | - | - | - Closed in the default model.
MAR07060 | 4-(n-nitrosomethylamino)-1-(3-pyridyl)-1-butanone + H+ + NADPH + O2 => 4-[(hydroxymethyl)nitrosoamino]-1-(3-pyridinyl)-1-butanone + H2O + NADP+ | cytosol | 1.14.14.1 | CYP3A43 or CYP3A5 or CYP2C18 or CYP1B1 or CYP2C9 or CYP2C8 or CYP1A1 or CYP3A4 or CYP3A7 or CYP2C19 or CYP3A7-CYP3A51P | - Closed in the default model.
MAR07068 | 4-[(hydroxymethyl)nitrosoamino]-1-(3-pyridinyl)-1-butanone => 4-(nitrosoamino)-1-(3-pyridinyl)-1-butanone + formaldehyde | cytosol | - | - | - Closed in the default model.
MAR07069 | 4-(nitrosoamino)-1-(3-pyridinyl)-1-butanone => 4-hydroxy-1-(3-pyridinyl)-1-butanone + nitrogen | cytosol | - | - | - Closed in the default model.
MAR07070 | 4-hydroxy-1-(3-pyridinyl)-1-butanone + NADPH + O2 => 3-succinoylpyridine + H+ + H2O + NADP+ | cytosol | - | - | - Closed in the default model.
MAR07061 | 4-(n-nitrosomethylamino)-1-(3-pyridyl)-1-butanone + H+ + NADPH + O2 => 4-hydroxy-4-(methylnitrosoamino)-1-(3-pyridinyl)-1-butanone + H2O + NADP+ | cytosol | 1.14.14.1 | CYP2D6 or CYP2E1 or CYP2A13 or CYP2A7 or CYP2A6 | - Closed in the default model.
MAR07071 | 4-hydroxy-4-(methylnitrosoamino)-1-(3-pyridinyl)-1-butanone => 4-oxo-1-(3-pyridyl)-1-butanone + N-nitrosomethanamine | cytosol | - | - | - Closed in the default model.
MAR07072 | 4-oxo-1-(3-pyridyl)-1-butanone + H+ + NADPH + O2 => 3-succinoylpyridine + H2O + NADP+ | cytosol | - | - | - Closed in the default model.
MAR07062 | 4-(n-nitrosomethylamino)-1-(3-pyridyl)-1-butanone + H+ + NADPH + O2 => 4-(methylnitrosamino)-1-(1-oxido-3-pyridinyl)-1-butanone + H2O + NADP+ | cytosol | - | - | -
MAR07078 | 1-nitronaphthalene + 2 H+ + NADPH + O2 => 1-nitronaphthalene-5,6-oxide + H2O + NADP+ | cytosol | 1.14.14.1 | CYP3A43 or CYP3A5 or CYP2C18 or CYP1B1 or CYP2C9 or CYP2C8 or CYP1A1 or CYP3A4 or CYP3A7 or CYP2C19 or CYP3A7-CYP3A51P | - Closed in the default model.
MAR07081 | 1-nitronaphthalene-5,6-oxide + H2O => 1-nitro-5,6-dihydroxy-dihydronaphthalene | cytosol | 3.3.2.9 | EPHX1 | - Closed in the default model.
MAR07082 | 1-nitronaphthalene + 2 H+ + NADPH + O2 => 1-nitronaphthalene-7,8-oxide + H2O + NADP+ | cytosol | 1.14.14.1 | CYP3A43 or CYP3A5 or CYP2C18 or CYP1B1 or CYP2C9 or CYP2C8 or CYP1A1 or CYP3A4 or CYP3A7 or CYP2C19 or CYP3A7-CYP3A51P | - Closed in the default model.
MAR07085 | 1-nitronaphthalene + 3 H+ => 1-nitrosonaphthalene + H2O | cytosol | - | - | - Closed in the default model.
MAR07086 | 1-nitrosonaphthalene + 2 H+ => N-hydroxy-1-aminonaphthalene | cytosol | - | - | - Closed in the default model.
MAR07087 | 2 H+ + N-hydroxy-1-aminonaphthalene => 1-naphthylamine + H2O | cytosol | - | - | - Closed in the default model.
MAR07088 | 1,1-dichloroethylene + H+ + NADPH + O2 => 2,2-dichloroacetaldehyde + H2O + NADP+ | cytosol | 1.14.14.1 | CYP3A43 or CYP3A5 or CYP2C18 or CYP1B1 or CYP2C9 or CYP2C8 or CYP1A1 or CYP3A4 or CYP3A7 or CYP2C19 or CYP3A7-CYP3A51P | - Closed in the default model.
MAR07090 | 2,2-dichloroacetaldehyde + H2O => 2,2-dichloro-1,1-ethanediol | cytosol | - | - | - Closed in the default model.
MAR07099 | 1,2-dibromoethane + NADPH + O2 => 2-bromoacetaldehyde + H2O + hydrobromic acid + NADP+ | cytosol | 1.14.14.1 | CYP2E1 | - Closed in the default model.
MAR07688 | PAPS + PNP => 4-nitrophenyl-sulfate + H+ + PAP | cytosol | 2.8.2.1 | SULT1A1 or SULT1A2 or SULT1A4 or SULT1A3 | - Closed in the default model.
MAR08032 | debrisoquin + H+ + NADPH + O2 => 4-hydroxy-debrisoquine + H2O + NADP+ | cytosol | 1.14.13.- | CYP2C9 or CYP2C19 | -
MAR08034 | H+ + NADPH + O2 + PNP => 4-nitrocatechol + H2O + NADP+ | cytosol | 1.14.13.- | CYP2E1 | - Closed in the default model.
MAR08036 | H+ + lauric acid + NADPH + O2 => 12-hydroxydodecanoic acid + H2O + NADP+ | cytosol | 1.14.15.3 | CYP4A22 or CYP4A11 | - Closed in the default model.
MAR08037 | H+ + myristic acid + NADPH + O2 => 14-hydroxytetradecanoic acid + H2O + NADP+ | cytosol | 1.14.15.3 | CYP4A22 or CYP4A11 | - Closed in the default model.
MAR08038 | H+ + NADPH + O2 + palmitate => 16-hydroxyhexadecanoic acid + H2O + NADP+ | cytosol | 1.14.15.3 | CYP4A22 or CYP4A11 | -
MAR08040 | coumarin + H+ + NADPH + O2 => H2O + NADP+ + umbelliferone | cytosol | 1.14.14.1 | CYP2A13 or CYP2A7 or CYP2A6 | - Closed in the default model.
MAR08043 | antipyrine + H+ + NADPH + 0.5 O2 => edaravone + methanol + NADP+ | cytosol | 1.14.14.1 | CYP2C18 | -
MAR08046 | H+ + NADPH + O2 + omeprazole => 5-hydroxy-omeprazole + H2O + NADP+ | cytosol | 1.14.13.- | CYP2C19 | -
MAR08049 | H+ + NADPH + O2 + paclitaxel => 6-hydroxypaclitaxel + H2O + NADP+ | cytosol | 1.14.14.1 | CYP2C8 | - Closed in the default model.
MAR08052 | H+ + NADPH + O2 + tolbutamide => 4-hydroxy-tolbutamide + H2O + NADP+ | cytosol | 1.14.13.- | CYP2C9 | - Closed in the default model.
MAR08055 | H+ + NADPH + nifedipine + O2 => H2O + hydroxy-nifedipine + NADP+ | cytosol | 1.14.13.32 | CYP3A4 | - Closed in the default model.
MAR08059 | ebastine + H+ + NADPH + O2 => H2O + hydroxylated-ebastine + NADP+ | endoplasmic reticulum | 1.14.14.1 | CYP4F12 | - Closed in the default model.
MAR08596 | H+ + limonene + NADPH + O2 => (-)-trans-carveol + H2O + NADP+ | cytosol | 1.14.13.80 | CYP2C9 or CYP2C19 | -
MAR08598 | H+ + limonene + NADPH + O2 => H2O + NADP+ + perillyl alcohol | cytosol | - | CYP2C9 or CYP2C19 | - Closed in the default model.
MAR08601 | (+)-alpha-pinene + H+ + NADPH + O2 => alpha-pinene-oxide + H2O + NADP+ | cytosol | - | CYP2C9 or CYP2C19 | - Closed in the default model.
MAR09569 | 4-nitrophenyl-phosphate + H2O => Pi + PNP | extracellular | 3.1.3.1, 3.1.3.2, 3.1.3.41 | ALDH3B1 or ACP3 or ACP5 or ACP2 or ACP4 or ACP1 or PXYLP1 or ALPL or ACP6 or ALPP or ALPG or ALPI or ALDH1A3 | 11797369, 1730777, 388794 Closed in the default model.
Boundary reactions, extracellular, both ways: lovastatin-hydroxyacid form.
Boundary reactions, extracellular, closed by default: pitavastatin-M13.